Path2Models BMID000000141300: Sulfur metabolism
Organism: Cronobacter sakazakii (strain ATCC BAA-894)
17 reactions and 27 genes.
The model assigns no subsystems; reactions are grouped by the KEGG pathway of their KEGG reaction, so a group may be only a fragment of its pathway. Arrows are two-way because the pipeline did not curate directions.

1. O3-acetyl-L-serine:hydrogen-sulfide 2-amino-2-carboxyethyltransferase, EC 2.5.1.47, 2.5.1.49, 2.5.1.65, 4.2.99.8
   acetate + L-cysteine zwitterion <-> O-acetyl-L-serine zwitterion + hydrogen sulfide  (intracellular)
   Genes: ESA_00826 or ESA_00831 or ESA_02848 or MetaCyc_GJ80_820_MONOMER or MetaCyc_GJ80_825_MONOMER
   KEGG R00897

2. acetyl-CoA:L-serine O-acetyltransferase, EC 2.3.1.30
   CoA + O-acetyl-L-serine zwitterion <-> acetyl-CoA(4-) + L-serine  (intracellular)
   Genes: ESA_04120 or MetaCyc_GJ80_4110_MONOMER
   KEGG R00586

3. O4-succinyl-L-homoserine:hydrogen sulfide S-(3-amino-3-carboxypropyl)transferase, EC 2.5.1.-, 2.5.1.48, 4.2.99.9
   O-succinyl-L-homoserinate(1-) + hydrogen sulfide <-> homocysteine zwitterion + succinate(2-)  (intracellular)
   Genes: ESA_03822
   KEGG R01288

4. Taurine, 2-oxoglutarate:O2 oxidoreductase (sulfite-forming), EC 1.14.11.17
   CO(2) + ammonioacetaldehyde + succinate(2-) + HSO(3)(-) <-> 2-oxoglutarate + taurine + dioxygen  (intracellular)
   Genes: ESA_01880 or ESA_02939 or MetaCyc_GJ80_2929_MONOMER
   KEGG R05320

5. methanesulfonate,NADH:oxygen oxidoreductase, EC 1.14.13.111
   H2O + formaldehyde + NAD(+) + HSO(3)(-) <-> H(+) + NADH(2-) + methanesulfonate + dioxygen  (intracellular)
   Genes: MetaCyc_GJ80_2396_MONOMER
   KEGG R09513

6. alkanesulfonate, reduced-FMN:oxygen oxidoreductase, EC 1.14.14.5
   2 H(+) + H2O + aldehyde + flavin mononucleotide + HSO(3)(-) <-> FMNH2 + dioxygen + an alkanesulfonate  (intracellular)
   Genes: MetaCyc_GJ80_2396_MONOMER
   KEGG R07210

7. hydrogen-sulfide:NADP+ oxidoreductase, EC 1.8.1.2, 1.8.2.2
   3 H2O + 3 NADP(+) + hydrogen sulfide <-> 3 H(+) + 3 NADPH + HSO(3)(-)  (intracellular)
   Genes: ESA_00533 or ESA_00535 or MetaCyc_GJ80_529_MONOMER or MetaCyc_GJ80_530_MONOMER
   KEGG R00858

8. adenosine 3',5'-bisphosphate,sulfite:oxidized-thioredoxin oxidoreductase (3'-phosphoadenosine-5'-phosphosulfate -forming), EC 1.8.4.8
   H(+) + thioredoxin disulfide + adenosine 3',5'-bisphosphate + HSO(3)(-) <-> thioredoxin + 3'-phosphoadenosine-5'-phosphosulfate  (intracellular)
   Genes: ESA_00536 or MetaCyc_GJ80_529_MONOMER or MetaCyc_GJ80_530_MONOMER or MetaCyc_GJ80_531_MONOMER
   KEGG R02021

9. ATP:adenylylsulfate 3'-phosphotransferase, EC 2.7.1.25
   H(+) + 3'-phosphoadenosine-5'-phosphosulfate + ADP <-> adenosine 5'-phosphosulfate + ATP  (intracellular)
   Genes: ESA_00541 or ESA_00219 or MetaCyc_GJ80_536_MONOMER
   KEGG R00509

10. ATP:sulfate adenylyltransferase, EC 2.7.7.4
   H(+) + ATP + sulfate <-> diphosphate(3-) + adenosine 5'-phosphosulfate  (intracellular)
   Genes: ESA_00539 or ESA_00540 or MetaCyc_GJ80_534_MONOMER or MetaCyc_GJ80_535_MONOMER
   KEGG R00529

11. 3'-Phospho-5'-adenylyl sulfate 3'-phosphohydrolase, EC 3.1.3.7
   H2O + 3'-phosphoadenosine-5'-phosphosulfate <-> adenosine 5'-phosphosulfate + phosphate  (intracellular)
   Genes: ESA_00219 or ESA_00541
   KEGG R00508

12. ADP:sulfate adenylyltransferase, EC 2.7.7.5
   H(+) + sulfate + ADP <-> adenosine 5'-phosphosulfate + phosphate  (intracellular)
   Genes: ESA_00539 or ESA_00540
   KEGG R00530

13. Adenylylsulfate sulfohydrolase, EC 3.6.2.1
   H2O + adenosine 5'-phosphosulfate <-> 2 H(+) + AMP + sulfate  (intracellular)
   Genes: ESA_00539 or ESA_00540
   KEGG R00531

14. Hydrogen-sulfide:ferredoxin oxidoreductase, EC 1.8.7.1
   8 H(+) + 3 reduced ferredoxin + HSO(3)(-) <-> 3 oxidized ferredoxin + 3 H2O + hydrogen sulfide  (intracellular)
   Genes: ESA_00533 or ESA_00535 or MetaCyc_GJ80_529_MONOMER or MetaCyc_GJ80_530_MONOMER
   KEGG R00859

15. hydrogen-sulfide:acceptor oxidoreductase, EC 1.8.99.1
   3 H2O + hydrogen sulfide + an oxidized electron acceptor <-> 6 H(+) + AH2 + HSO(3)(-)  (intracellular)
   Genes: ESA_00533 or ESA_00535 or MetaCyc_GJ80_529_MONOMER or MetaCyc_GJ80_530_MONOMER
   KEGG R00861

16. thiosulfate:cyanide sulfurtranserase, EC 2.8.1.1
   H(+) + hydrogen cyanide + trioxidosulfanidosulfate(1-) <-> H(+) + isothiocyanic acid + HSO(3)(-)  (intracellular)
   Genes: MetaCyc_GJ80_4307_MONOMER
   KEGG R01931

17. Succinyl-CoA:L-homoserine O-succinyltransferase, EC 2.3.1.46
   CoA + O-succinyl-L-homoserinate(1-) <-> L-homoserine zwitterion + succinyl-CoA(5-)  (intracellular)
   Genes: ESA_00052
   KEGG R01777